A KEGG organism pathway
Organism: Enterobacter chengduensis (Prokaryotes > Bacteria > Enterobacteria > Enterobacter) (part 6 of 10)
The steps and any description are KEGG's general ones. This genome's genes are matched to them by orthology.

[Reaction sequence 89 (genes listed for only part of it)]
8. Succinyl-CoA <=> 2-Oxoglutarate. Reaction R01197. No gene is listed for this step.
9. 2-Oxoglutarate <=> Isocitrate. Reaction R00267 (FY206_10195), as in step 3 of reaction sequence 4.
10. Isocitrate <=> cis-Aconitate. Reaction R01900 (acnB, acnA), as in step 2 of reaction sequence 4.
11. cis-Aconitate <=> Citrate. Reaction R01325 (acnB, acnA), as in step 2 of reaction sequence 4.
12. Citrate <=> (3S)-Citryl-CoA. Reaction R01322. No gene is listed for this step.
13. (3S)-Citryl-CoA <=> Oxaloacetate + Acetyl-CoA. Reaction R00354. No gene is listed for this step.

[Reaction sequence 90 (genes listed for only part of it)]
1. CO2 + D-Ribulose 1,5-bisphosphate <=> 3-Phospho-D-glycerate. Reaction R00024. No gene is listed for this step.
2. 3-Phospho-D-glycerate <=> 3-Phospho-D-glyceroyl phosphate. Reaction R01512 (FY206_20395), as in step 7 of reaction sequence 12.
3. 3-Phospho-D-glyceroyl phosphate <=> D-Glyceraldehyde 3-phosphate. Reaction R01061 (gapA, gap), as in step 6 of reaction sequence 12.
4. D-Glyceraldehyde 3-phosphate <=> Glycerone phosphate. Reaction R01015 (tpiA), as in step 5 of reaction sequence 12.
5. D-Glyceraldehyde 3-phosphate + Glycerone phosphate <=> D-Fructose 1,6-bisphosphate. Reaction R01068 (FY206_01750, fbaA, fbaB), as in step 4 of reaction sequence 12.
6. D-Fructose 1,6-bisphosphate <=> D-Fructose 6-phosphate. Reaction R00762 (glpX, FY206_02915), as in step 8 of reaction sequence 23.
7. D-Fructose 6-phosphate + D-Glyceraldehyde 3-phosphate <=> D-Erythrose 4-phosphate + D-Xylulose 5-phosphate. Reaction R01067 (FY206_17210, FY206_17215, tkt), as in step 8 of reaction sequence 6.
8. D-Erythrose 4-phosphate + Glycerone phosphate <=> Sedoheptulose 1,7-bisphosphate. Sedoheptulose 1,7-bisphosphate <=> Glycerone phosphate + D-Erythrose 4-phosphate (R01829, EC 4.1.2.13). Catalysed by fructose-bisphosphate aldolase, class II: FY206_01750, fbaA; fructose-bisphosphate aldolase, class I: fbaB.
9. From the product of step 7: D-Erythrose 4-phosphate + D-Fructose 6-phosphate <=> Sedoheptulose 7-phosphate + D-Glyceraldehyde 3-phosphate. Reaction R08575 (tal), as in step 7 of reaction sequence 6.
10. From the product of step 8: Sedoheptulose 1,7-bisphosphate <=> Sedoheptulose 7-phosphate. Reaction R01845. No gene is listed for this step.
11. Sedoheptulose 7-phosphate + D-Glyceraldehyde 3-phosphate <=> D-Ribose 5-phosphate + D-Xylulose 5-phosphate. Reaction R01641 (FY206_17210, FY206_17215, tkt), as in step 6 of reaction sequence 6.
12. D-Ribose 5-phosphate <=> D-Ribulose 5-phosphate. Reaction R01056 (rpiA), as in step 5 of reaction sequence 6.
13. From the product of step 11: D-Xylulose 5-phosphate <=> D-Ribulose 5-phosphate. Reaction R01529 (FY206_22715), as in step 4 of reaction sequence 6.
14. D-Ribulose 5-phosphate <=> D-Ribulose 1,5-bisphosphate. ATP + D-Ribulose 5-phosphate <=> ADP + D-Ribulose 1,5-bisphosphate (R01523, EC 2.7.1.19). Catalysed by phosphoribulokinase: FY206_22640.

[Reaction sequence 91 (genes listed for only part of it)]
1. Oxaloacetate + Propanoyl-CoA <=> 2-Methylcitrate. Reaction R00931. No gene is listed for this step.
2. 2-Methylcitrate <=> 2-Methyl-trans-aconitate. Reaction R11263. No gene is listed for this step.
3. 2-Methyl-trans-aconitate <=> (Z)-But-2-ene-1,2,3-tricarboxylate. Reaction R11264. No gene is listed for this step.
4. (Z)-But-2-ene-1,2,3-tricarboxylate <=> (2S,3R)-3-Hydroxybutane-1,2,3-tricarboxylate. (2S,3R)-3-Hydroxybutane-1,2,3-tricarboxylate <=> (Z)-But-2-ene-1,2,3-tricarboxylate + H2O (R04425, EC 4.2.1.99). Catalysed by aconitate hydratase 2 / 2-methylisocitrate dehydratase: acnB; aconitate hydratase A / 2-methylisocitrate dehydratase: acnA.
5. (2S,3R)-3-Hydroxybutane-1,2,3-tricarboxylate <=> Succinate. (2S,3R)-3-Hydroxybutane-1,2,3-tricarboxylate <=> Pyruvate + Succinate (R00409, EC 4.1.3.30). Catalysed by isocitrate/methylisocitrate lyase: aceA.
6. Succinate <=> Fumarate. Reaction R02164 (sdhA, FY206_07675, sdhC, sdhD, frdA, FY206_02515, frdC, frdD), as in step 8 of reaction sequence 4.
7. Fumarate <=> (S)-Malate. Reaction R01082 (fumD, FY206_11215, FY206_15780, fumC), as in step 9 of reaction sequence 4.
8. (S)-Malate <=> Oxaloacetate. Reaction R00342 (mdh), as in step 10 of reaction sequence 4. Alternatively: Reaction R00361 (mqo), as in step 10 of reaction sequence 4.

[Reaction sequence 92 (genes listed for only part of it)]
1. L-Lysine <=> Cadaverine. L-Lysine <=> Cadaverine + CO2 (R00462, EC 4.1.1.18). Catalysed by lysine decarboxylase: FY206_04825.
2. Cadaverine <=> 5-Aminopentanal. Cadaverine + 2-Oxoglutarate <=> 5-Aminopentanal + L-Glutamate (R12214, EC 2.6.1.82). Catalysed by putrescine aminotransferase: ygjG (FY206_21310).
3. 5-Aminopentanal <=> 5-Aminopentanoate. 5-Aminopentanal + NAD+ + H2O <=> 5-Aminopentanoate + NADH + H+ (R12215, EC 1.2.1.19). Catalysed by aminobutyraldehyde dehydrogenase: patD (FY206_13210).
4. 5-Aminopentanoate <=> 5-Oxopentanoate. 5-Aminopentanoate + 2-Oxoglutarate <=> 5-Oxopentanoate + L-Glutamate (R02274, EC 2.6.1.48). Catalysed by 4-aminobutyrate aminotransferase / (S)-3-amino-2-methylpropionate transaminase / 5-aminovalerate transaminase: FY206_15890.
5. 5-Oxopentanoate <=> Glutarate. 5-Oxopentanoate + NAD+ + H2O <=> Glutarate + NADH + H+ (R02401, EC 1.2.1.20). Catalysed by succinate-semialdehyde dehydrogenase / glutarate-semialdehyde dehydrogenase: FY206_03490, FY206_22070.
6. Glutarate + 2-Oxoglutarate <=> (S)-2-Hydroxyglutarate + Succinate. Reaction R12216. No gene is listed for this step.
7. (S)-2-Hydroxyglutarate <=> 2-Oxoglutarate. Reaction R12217. No gene is listed for this step.

[Reaction sequence 93 (genes listed for only part of it)]
1. Xanthine <=> Urate. Reaction R02103 or R02107. No gene is listed for this step.
2. Urate <=> 5-Hydroxyisourate. Urate + NADH + H+ + Oxygen <=> 5-Hydroxyisourate + NAD+ + H2O (R09514, EC 1.14.13.113). Catalysed by FAD-dependent urate hydroxylase: hpxO (FY206_09190).
3. 5-Hydroxyisourate <=> 5-Hydroxy-2-oxo-4-ureido-2,5-dihydro-1H-imidazole-5-carboxylate. 5-Hydroxyisourate + H2O <=> 5-Hydroxy-2-oxo-4-ureido-2,5-dihydro-1H-imidazole-5-carboxylate (R06601, EC 3.5.2.17). Catalysed by 5-hydroxyisourate hydrolase: uraH (FY206_00320), uraH (FY206_09200).
4. 5-Hydroxy-2-oxo-4-ureido-2,5-dihydro-1H-imidazole-5-carboxylate <=> (S)-Allantoin. 5-Hydroxy-2-oxo-4-ureido-2,5-dihydro-1H-imidazole-5-carboxylate <=> (S)-Allantoin + CO2 (R06604, EC 4.1.1.97). Catalysed by 2-oxo-4-hydroxy-4-carboxy-5-ureidoimidazoline decarboxylase: uraD (FY206_09195).
5. (S)-Allantoin <=> Allantoate. (S)-Allantoin + H2O <=> Allantoate (R02425, EC 3.5.2.5). Catalysed by allantoinase: puuE (FY206_09225).
6. Allantoate <=> Urea. Reaction R02422. No gene is listed for this step.

[Reaction sequence 94 (genes listed for only part of it)]
1. L-Methionine <=> S-Adenosyl-L-methionine. Reaction R00177 (metK), as in step 1 of reaction sequence 8.
2. S-Adenosyl-L-methionine <=> S-Adenosyl-L-homocysteine. Reaction R10404. No gene is listed for this step.
3. S-Adenosyl-L-homocysteine <=> S-Ribosyl-L-homocysteine. S-Adenosyl-L-homocysteine + H2O <=> S-Ribosyl-L-homocysteine + Adenine (R00194, EC 3.2.2.9). Catalysed by adenosylhomocysteine nucleosidase: mtnN.
4. S-Ribosyl-L-homocysteine <=> L-Homocysteine. S-Ribosyl-L-homocysteine <=> (S)-4,5-Dihydroxypentane-2,3-dione + L-Homocysteine (R01291, EC 4.4.1.21). Catalysed by S-ribosylhomocysteine lyase: luxS (FY206_19090).
5. L-Homocysteine <=> L-Cystathionine. Reaction R10305. No gene is listed for this step.
6. L-Cystathionine <=> L-Cysteine. Reaction R01001 (FY206_10820), as in step 2 of reaction sequence 82.

[Reaction sequence 95 (genes listed for only part of it)]
1. AMP <=> IMP. Reaction R00181. No gene is listed for this step.
2. IMP <=> Inosine. IMP + H2O <=> Inosine + Orthophosphate (R01126, EC 3.1.3.5, 3.1.3.-). Catalysed by 5'-nucleotidase: nagD (FY206_07505); 5'/3'-nucleotidase: surE (FY206_19510); 5'-nucleotidase / UDP-sugar diphosphatase: FY206_06560; GMP/IMP 5'-nucleotidase: FY206_22780.
3. From the substrate of step 1: AMP <=> Adenosine. AMP + H2O <=> Adenosine + Orthophosphate (R00183, EC 3.1.3.5). Catalysed by 5'-nucleotidase: nagD; 5'/3'-nucleotidase: surE; 5'-nucleotidase / UDP-sugar diphosphatase: FY206_06560.
4. Adenosine <=> Inosine. Adenosine + H2O <=> Inosine + Ammonia (R01560, EC 3.5.4.4). Catalysed by adenosine deaminase: FY206_11120; purine-nucleoside/S-methyl-5'-thioadenosine phosphorylase / adenosine deaminase: pgeF.
5. Inosine <=> Hypoxanthine. Inosine + Orthophosphate <=> Hypoxanthine + alpha-D-Ribose 1-phosphate (R01863, EC 2.4.2.1). Catalysed by purine-nucleoside phosphorylase: xapA (FY206_17760); purine-nucleoside phosphorylase: deoD (FY206_03795); purine-nucleoside/S-methyl-5'-thioadenosine phosphorylase / adenosine deaminase: pgeF; purine/pyrimidine-nucleoside phosphorylase: ppnP (FY206_06040).
6. Hypoxanthine <=> Xanthine. Reaction R01768 or R01769. No gene is listed for this step.
7. Xanthine <=> Urate. Reaction R02103 or R02107. No gene is listed for this step.

[Reaction sequence 96 (genes listed for only part of it)]
1. L-Glutamate <=> 4-Aminobutanoate. Reaction R00261. No gene is listed for this step.
2. 4-Aminobutanoate <=> Succinate semialdehyde. 4-Aminobutanoate + 2-Oxoglutarate <=> Succinate semialdehyde + L-Glutamate (R01648, EC 2.6.1.19). Catalysed by 4-aminobutyrate aminotransferase: FY206_01440, FY206_11385; 4-aminobutyrate aminotransferase / (S)-3-amino-2-methylpropionate transaminase / 5-aminovalerate transaminase: FY206_15890.
3. Succinate semialdehyde <=> Succinate. Succinate semialdehyde + NAD+ + H2O <=> Succinate + NADH + H+ (R00713, EC 1.2.1.16, 1.2.1.24). Catalysed by succinate-semialdehyde dehydrogenase / glutarate-semialdehyde dehydrogenase: FY206_03490, FY206_22070; succinate-semialdehyde dehydrogenase: FY206_12410. Alternatively: Succinate semialdehyde + NADP+ + H2O <=> Succinate + NADPH + H+ (R00714, EC 1.2.1.16, 1.2.1.79). Catalysed by succinate-semialdehyde dehydrogenase / glutarate-semialdehyde dehydrogenase: FY206_03490, FY206_22070; succinate-semialdehyde dehydrogenase: FY206_12410.

[Reaction sequence 97 (genes listed for only part of it)]
1. Tetrahydrofolate <=> 5,10-Methylenetetrahydrofolate. 5,10-Methylenetetrahydrofolate + Glycine + H2O <=> Tetrahydrofolate + L-Serine (R00945, EC 2.1.2.1). Catalysed by glycine hydroxymethyltransferase: FY206_18350.
2. 5,10-Methylenetetrahydrofolate <=> 5,10-Methenyltetrahydrofolate. 5,10-Methylenetetrahydrofolate + NADP+ <=> 5,10-Methenyltetrahydrofolate + NADPH (R01220, EC 1.5.1.5). Catalysed by methylenetetrahydrofolate dehydrogenase (NADP+) / methenyltetrahydrofolate cyclohydrolase: folD (FY206_06685).
3. 5,10-Methenyltetrahydrofolate <=> 10-Formyltetrahydrofolate. 5,10-Methenyltetrahydrofolate + H2O <=> 10-Formyltetrahydrofolate + H+ (R01655, EC 3.5.4.9). Catalysed by methylenetetrahydrofolate dehydrogenase (NADP+) / methenyltetrahydrofolate cyclohydrolase: folD.
4. 10-Formyltetrahydrofolate <=> Tetrahydrofolate. Reaction R00943. No gene is listed for this step.

[Reaction sequence 98 (genes listed for only part of it)]
1. Pyruvate <=> (R)-2-Methylmalate. Reaction R07399. No gene is listed for this step.
2. (R)-2-Methylmalate <=> 2-Methylmaleate. (R)-2-Methylmalate <=> 2-Methylmaleate + H2O (R03896, EC 4.2.1.35). Catalysed by 3-isopropylmalate/(R)-2-methylmalate dehydratase large subunit: leuC; 3-isopropylmalate/(R)-2-methylmalate dehydratase small subunit: leuD.
3. 2-Methylmaleate <=> D-erythro-3-Methylmalate. 2-Methylmaleate + H2O <=> D-erythro-3-Methylmalate (R03898, EC 4.2.1.35). Catalysed by 3-isopropylmalate/(R)-2-methylmalate dehydratase large subunit: leuC; 3-isopropylmalate/(R)-2-methylmalate dehydratase small subunit: leuD.
4. D-erythro-3-Methylmalate <=> 2-Oxobutanoate. 2-Oxobutanoate + CO2 + NADH + H+ <=> D-erythro-3-Methylmalate + NAD+ (R00994, EC 1.1.1.85). Catalysed by 3-isopropylmalate dehydrogenase: leuB.

[Reaction sequence 99 (genes listed for only part of it)]
1. GMP <=> Guanosine. GMP + H2O <=> Guanosine + Orthophosphate (R01227, EC 3.1.3.5, 3.1.3.-). Catalysed by 5'-nucleotidase: nagD; 5'/3'-nucleotidase: surE; 5'-nucleotidase / UDP-sugar diphosphatase: FY206_06560; GMP/IMP 5'-nucleotidase: FY206_22780.
2. Guanosine <=> Guanine. Guanosine + Orthophosphate <=> Guanine + alpha-D-Ribose 1-phosphate (R02147, EC 2.4.2.1). Catalysed by purine-nucleoside phosphorylase: xapA; purine-nucleoside phosphorylase: deoD; purine-nucleoside/S-methyl-5'-thioadenosine phosphorylase / adenosine deaminase: pgeF; purine/pyrimidine-nucleoside phosphorylase: ppnP.
3. Guanine <=> Xanthine. Guanine + H2O <=> Xanthine + Ammonia (R01676, EC 3.5.4.3). Catalysed by guanine deaminase: guaD (FY206_09205).
4. Xanthine <=> Urate. Reaction R02103 or R02107. No gene is listed for this step.

[Reaction sequence 100 (genes listed for only part of it)]
1. Sedoheptulose 7-phosphate <=> D-glycero-alpha-D-manno-Heptose 7-phosphate (R09769, EC 5.3.1.28). Catalysed by D-sedoheptulose 7-phosphate isomerase: lpcA.
2. D-glycero-alpha-D-manno-Heptose 7-phosphate <=> D-glycero-alpha-D-manno-Heptose 1,7-bisphosphate. Reaction R09770. No gene is listed for this step.
3. D-glycero-alpha-D-manno-Heptose 1,7-bisphosphate <=> D-glycero-alpha-D-manno-Heptose 1-phosphate. D-glycero-alpha-D-manno-Heptose 1,7-bisphosphate + H2O <=> D-glycero-alpha-D-manno-Heptose 1-phosphate + Orthophosphate (R09771, EC 3.1.3.83). Catalysed by D-glycero-D-manno-heptose 1,7-bisphosphate phosphatase: gmhB.
4. D-glycero-alpha-D-manno-Heptose 1-phosphate <=> GDP-D-glycero-alpha-D-manno-heptose. Reaction R09772. No gene is listed for this step.

[Further reactions]
* 3-Hydroxypropionyl-CoA <=> Propenoyl-CoA. 3-Hydroxypropionyl-CoA <=> Propenoyl-CoA + H2O (R03045, EC 4.2.1.17). Catalysed by enoyl-CoA hydratase: FY206_11735; 3-hydroxyacyl-CoA dehydrogenase / enoyl-CoA hydratase / 3-hydroxybutyryl-CoA epimerase: fadJ; 3-hydroxyacyl-CoA dehydrogenase / enoyl-CoA hydratase / 3-hydroxybutyryl-CoA epimerase / enoyl-CoA isomerase: fadB.
* Propenoyl-CoA <=> Propanoyl-CoA. Propanoyl-CoA + NADP+ <=> Propenoyl-CoA + NADPH + H+ (R00919, EC 1.3.1.-). Catalysed by acrylyl-CoA reductase (NADPH): FY206_22140.
* 2-Hydroxymuconate <=> gamma-Oxalocrotonate (R03966, EC 5.3.2.6). Catalysed by 4-oxalocrotonate tautomerase: pptA (FY206_13065).
* Acetaldehyde <=> Acetyl-CoA. Acetaldehyde + CoA + NAD+ <=> Acetyl-CoA + NADH + H+ (R00228, EC 1.2.1.10). Catalysed by acetaldehyde dehydrogenase / alcohol dehydrogenase: adhE (FY206_13910).
* 2-Hydroxy-5-methyl-cis,cis-muconate <=> 2-Oxo-5-methyl-cis-muconate (R05389, EC 5.3.2.6). Catalysed by 4-oxalocrotonate tautomerase: pptA.
* 3-Oxo-OPC8-CoA <=> OPC6-CoA. OPC6-CoA + Acetyl-CoA <=> CoA + 3-Oxo-OPC8-CoA (R07891, EC 2.3.1.16). Catalysed by acetyl-CoA acyltransferase: fadI, fadA.
* 3-Oxo-OPC6-CoA <=> OPC4-CoA. OPC4-CoA + Acetyl-CoA <=> CoA + 3-Oxo-OPC6-CoA (R07895, EC 2.3.1.16). Catalysed by acetyl-CoA acyltransferase: fadI, fadA.
* 3-Oxo-OPC4-CoA <=> (+)-7-Isojasmonic acid CoA. (+)-7-Isojasmonic acid CoA + Acetyl-CoA <=> CoA + 3-Oxo-OPC4-CoA (R07899, EC 2.3.1.16). Catalysed by acetyl-CoA acyltransferase: fadI, fadA.
* 2-Oxoglutarate <=> L-Glutamate. L-Glutamate + NADP+ + H2O <=> 2-Oxoglutarate + Ammonia + NADPH + H+ (R00248, EC 1.4.1.13, 1.4.1.4). Catalysed by glutamate dehydrogenase (NADP+): FY206_10355; glutamate synthase (NADPH) large chain: gltB (FY206_21975); glutamate synthase (NADPH) small chain: FY206_21980.
* trans-Anhydromevalonate 5-phosphate <=> Isopentenyl phosphate. trans-Anhydromevalonate 5-phosphate <=> Isopentenyl phosphate + CO2 (R12895, EC 4.1.1.126). Catalysed by flavin prenyltransferase: FY206_17300, FY206_19470.
* (5S,6S)-6-Amino-5-hydroxycyclohexa-1,3-diene-1-carboxylate <=> (1R,6S)-6-Amino-5-oxocyclohex-2-ene-1-carboxylate (R09707, EC 5.3.3.17). Catalysed by trans-2,3-dihydro-3-hydroxyanthranilate isomerase: FY206_11340.
* L-Lysine <=> D-Lysine (R00460, EC 5.1.1.10). Catalysed by amino-acid racemase: FY206_19885.
* L-2-Aminoadipate <=> 2-Oxoadipate. L-2-Aminoadipate + 2-Oxoglutarate <=> 2-Oxoadipate + L-Glutamate (R01939, EC 2.6.1.39). Catalysed by 2-aminoadipate transaminase: FY206_18965.
* 2-Oxoadipate <=> (R)-2-Hydroxyglutarate. 2-Oxoadipate + Oxygen <=> (R)-2-Hydroxyglutarate + CO2 (R13011, EC 1.13.11.93). Catalysed by 2-oxoadipate dioxygenase/decarboxylase: FY206_12175.
* (R)-2-Hydroxyglutarate <=> 2-Oxoglutarate (R13036, EC 1.1.-.-). Catalysed by (R)-2-hydroxyglutarate dehydrogenase: FY206_10685.
* Hydroxypyruvate <=> D-Glycerate. D-Glycerate + NAD+ <=> Hydroxypyruvate + NADH + H+ (R01388, EC 1.1.1.81). Catalysed by glyoxylate/hydroxypyruvate/2-ketogluconate reductase: ghrB (FY206_00995); glyoxylate/hydroxypyruvate reductase: ghrA (FY206_09550).
* D-Glycerate <=> 2-Phospho-D-glycerate. D-Glycerate + ATP <=> 2-Phospho-D-glycerate + ADP (R08572, EC 2.7.1.165). Catalysed by glycerate 2-kinase: FY206_19640.
* 2-Phosphoglycolate <=> Glycolate. 2-Phosphoglycolate + H2O <=> Glycolate + Orthophosphate (R01334, EC 3.1.3.18). Catalysed by phosphoglycolate phosphatase: FY206_22710.
* Glyoxylate + L-Glutamate <=> 2-Oxoglutarate + Glycine. Glycine + 2-Oxoglutarate <=> Glyoxylate + L-Glutamate (R00372, EC 2.6.1.-). Catalysed by 2-aminoadipate transaminase: FY206_18965.
* Glyoxylate <=> Glycine. L-Alanine + Glyoxylate <=> Pyruvate + Glycine (R00369, EC 2.6.1.-). Catalysed by 2-aminoadipate transaminase: FY206_18965.
* Hydroxypyruvate <=> D-Glycerate. D-Glycerate + NADP+ <=> Hydroxypyruvate + NADPH + H+ (R01392, EC 1.1.1.79, 1.1.1.81). Catalysed by glyoxylate/hydroxypyruvate/2-ketogluconate reductase: ghrB; glyoxylate/hydroxypyruvate reductase: ghrA.
* Uridine <=> alpha-D-Ribose 1-phosphate. Uridine + Orthophosphate <=> Uracil + alpha-D-Ribose 1-phosphate (R01876, EC 2.4.2.2, 2.4.2.3). Catalysed by uridine phosphorylase: FY206_23470; purine/pyrimidine-nucleoside phosphorylase: ppnP.
* D-Xylulose <=> D-Xylulose 5-phosphate. ATP + D-Xylulose <=> ADP + D-Xylulose 5-phosphate (R01639, EC 2.7.1.17). Catalysed by xylulokinase: xylB (FY206_00935).
* Cob(II)yrinate a,c diamide <=> Adenosyl cobyrinate a,c diamide. 2 ATP + 2 Cob(II)yrinate a,c diamide + [Reduced NADPH---hemoprotein reductase] <=> 2 Triphosphate + 2 Adenosyl cobyrinate a,c diamide + [Oxidized NADPH---hemoprotein reductase] (R12184, EC 2.5.1.17). Catalysed by cob(I)alamin adenosyltransferase: FY206_05695; cob(I)alamin adenosyltransferase: cobO (FY206_13680).
* Tetracycline <=> Chlortetracycline. Tetracycline + FADH2 + Cl- + Oxygen + H+ <=> Chlortetracycline + FAD + 2 H2O (R11478, EC 1.14.19.49). Catalysed by tetracycline 7-halogenase / FADH2 O2-dependent halogenase: FY206_15895.
* 3,4-Dihydroxy-L-phenylalanine <=> 4,5-seco-Dopa. 3,4-Dihydroxy-L-phenylalanine + Oxygen <=> 4,5-seco-Dopa (R08836, EC 1.13.11.-). Catalysed by 4,5-DOPA dioxygenase extradiol: ygiD (FY206_20995).
* Coproporphyrin III <=> Fe-coproporphyrin III. Fe-coproporphyrin III + 2 H+ <=> Coproporphyrin III + Fe2+ (R11329, EC 4.99.1.9). Catalysed by protoporphyrin/coproporphyrin ferrochelatase: FY206_06540.
* L-Leucine <=> 4-Methyl-2-oxopentanoate. L-Leucine + 2-Oxoglutarate <=> 4-Methyl-2-oxopentanoate + L-Glutamate (R01090, EC 2.6.1.42). Catalysed by branched-chain amino acid aminotransferase: ilvE.
* Oxaloacetate <=> L-Aspartate. L-Aspartate + 2-Oxoglutarate <=> Oxaloacetate + L-Glutamate (R00355, EC 2.6.1.1). Catalysed by aspartate aminotransferase: FY206_08895.
* Pyruvate <=> L-Alanine. L-Alanine + 2-Oxoglutarate <=> Pyruvate + L-Glutamate (R00258, EC 2.6.1.2). Catalysed by alanine-synthesizing transaminase: FY206_17170.
* N-Acetyl-L-citrulline <=> L-Citrulline. N-Acetyl-L-citrulline + H2O <=> Acetate + L-Citrulline (R09107, EC 3.5.1.16). Catalysed by acetylornithine deacetylase: argE.
* Anthraniloyl-CoA <=> 2-Methylquinolin-4-ol. Anthraniloyl-CoA + 2 Malonyl-CoA <=> 2-Methylquinolin-4-ol + 3 CO2 + 3 CoA (R12049, EC 2.3.1.-). Catalysed by acyl carrier protein: acpP (FY206_09935), FY206_15920.
* Indoleglycerol phosphate <=> Indole. Indoleglycerol phosphate <=> Indole + D-Glyceraldehyde 3-phosphate (R02340, EC 4.2.1.20). Catalysed by tryptophan synthase alpha chain: trpA; tryptophan synthase beta chain: trpB.
* Acetate <=> Acetyl-CoA. ATP + Acetate + CoA <=> AMP + Diphosphate + Acetyl-CoA (R00235, EC 6.2.1.1). Catalysed by acetyl-CoA synthetase: acs (FY206_01705).
* CO2 <=> Formate. CO2 + Hydrogen <=> Formate (R12754, EC 1.17.98.5). Catalysed by formate dehydrogenase (hydrogenase) / hydrogen-dependent carbon dioxide reductase: FY206_01730, FY206_10745.
* 5,10-Methylenetetrahydrofolate <=> 5-Methyltetrahydrofolate. 5-Methyltetrahydrofolate + NAD+ <=> 5,10-Methylenetetrahydrofolate + NADH + H+ (R07168, EC 1.5.1.54). Catalysed by methylenetetrahydrofolate reductase (NADH): metF (FY206_23920).
* Thiamin monophosphate <=> Thiamine. Thiamin monophosphate + H2O <=> Thiamine + Orthophosphate (R02135, EC 3.1.3.1, 3.1.3.100). Catalysed by alkaline phosphatase: phoA; ribosome biogenesis GTPase / thiamine phosphate phosphatase: rsgA (FY206_02545).
* 3-Ureidopropionate <=> beta-Alanine. 3-Ureidopropionate + H2O <=> beta-Alanine + CO2 + Ammonia (R00905, EC 3.5.1.6). Catalysed by beta-ureidopropionase / N-carbamoyl-L-amino-acid hydrolase: FY206_12995.
* (R)-3-Ureidoisobutyrate <=> (R)-3-Amino-2-methylpropanoate. (R)-3-Ureidoisobutyrate + H2O <=> (R)-3-Amino-2-methylpropanoate + CO2 + Ammonia (R04666, EC 3.5.1.6). Catalysed by beta-ureidopropionase / N-carbamoyl-L-amino-acid hydrolase: FY206_12995.
* L-Threonine <=> 2-Oxobutanoate. L-Threonine <=> 2-Oxobutanoate + Ammonia (R00996, EC 4.3.1.19). Catalysed by threonine dehydratase: tdcB (FY206_21560), ilvA (FY206_23725).
* (Gal)1 (GlcNAc)2 (S)1 <=> (Gal)1 (GlcNAc)1 (S)1. G13074 + H2O <=> G01391 + N-Acetyl-D-glucosamine (R07809, EC 3.2.1.52). Catalysed by hexosaminidase: FY206_03020.
* (Gal)1 (GlcNAc)2 (S)2 <=> (Gal)1 (GlcNAc)1 (S)1. G13073 + H2O <=> G01391 + N-Acetyl-D-glucosamine 6-sulfate (R07810, EC 3.2.1.52). Catalysed by hexosaminidase: FY206_03020.
* 7,8-Dihydroneopterin 3'-triphosphate <=> 6-Pyruvoyltetrahydropterin. 7,8-Dihydroneopterin 3'-triphosphate <=> 6-Pyruvoyltetrahydropterin + Triphosphate (R04286, EC 4.2.3.12). Catalysed by 6-pyruvoyltetrahydropterin/6-carboxytetrahydropterin synthase: queD.
* Ammonia <=> L-Glutamine. ATP + L-Glutamate + Ammonia <=> ADP + Orthophosphate + L-Glutamine (R00253, EC 6.3.1.2). Catalysed by glutamine synthetase: FY206_24315.
* (2R)-3-Sulfolactate <=> 3-Sulfopyruvate. (2R)-3-Sulfolactate + NAD+ <=> 3-Sulfopyruvate + NADH + H+ (R07136, EC 1.1.1.37). Catalysed by malate dehydrogenase: mdh.
* L-Aspartate 4-semialdehyde <=> L-2,4-Diaminobutanoate. L-Glutamate + L-Aspartate 4-semialdehyde <=> 2-Oxoglutarate + L-2,4-Diaminobutanoate (R06977, EC 2.6.1.76). Catalysed by diaminobutyrate-2-oxoglutarate transaminase: FY206_16490.
* 3-Oxopropanoate <=> Acetyl-CoA. 3-Oxopropanoate + CoA + NAD+ <=> Acetyl-CoA + CO2 + NADH + H+ (R00705, EC 1.2.1.18, 1.2.1.27). Catalysed by malonate-semialdehyde dehydrogenase (acetylating) / methylmalonate-semialdehyde dehydrogenase: FY206_18145.
* 3-Oxopropanoate <=> Acetyl-CoA. 3-Oxopropanoate + CoA + NADP+ <=> Acetyl-CoA + CO2 + NADPH + H+ (R00706, EC 1.2.1.18). Catalysed by malonate-semialdehyde dehydrogenase (acetylating) / methylmalonate-semialdehyde dehydrogenase: FY206_18145.
* O-Phospho-L-homoserine <=> L-Threonine. O-Phospho-L-homoserine + H2O <=> L-Threonine + Orthophosphate (R01466, EC 4.2.3.1). Catalysed by threonine synthase: thrC (FY206_03945).
* Reduced FMN <=> FMN. Reduced FMN + NAD+ <=> FMN + NADH + H+ (R05705, EC 1.5.1.36, 1.5.1.41). Catalysed by flavin reductase (NADH): FY206_03525; NAD(P)H-flavin reductase: FY206_23415.
* 1-Dephospho-KDO2-lipid A <=> 1-PEtN-KDO2-lipid A. Phosphatidylethanolamine + 1-Dephospho-KDO2-lipid A <=> Diacylglycerol + 1-PEtN-KDO2-lipid A (R12202, EC 2.7.8.43). Catalysed by lipid A ethanolaminephosphotransferase: eptA (FY206_10980).
* L-Serine <=> Pyruvate. L-Serine <=> Pyruvate + Ammonia (R00220, EC 4.3.1.17, 4.3.1.19). Catalysed by L-serine dehydratase: FY206_19700; threonine dehydratase: tdcB, ilvA.
* 8-Amino-7-(carboxyamino)nonanoate <=> Dethiobiotin. 8-Amino-7-(carboxyamino)nonanoate + ATP <=> Dethiobiotin + ADP + Orthophosphate (R12934, EC 6.3.3.3). Catalysed by dethiobiotin synthetase: bioD.
* Decaprenol phosphate + UDP-N-acetyl-D-glucosamine <=> GlcNAc-pyrophosphoryldecaprenol. UDP-N-acetyl-D-glucosamine + Decaprenol phosphate <=> UMP + GlcNAc-pyrophosphoryldecaprenol (R12075, EC 2.7.8.35). Catalysed by UDP-GlcNAc:undecaprenyl-phosphate/decaprenyl-phosphate GlcNAc-1-phosphate transferase: wecA (FY206_23680).
* S-Adenosyl-L-methionine <=> S-Adenosyl-L-homocysteine. S-Adenosyl-L-methionine + DNA cytosine <=> S-Adenosyl-L-homocysteine + 5-Methylcytosine in DNA (R04858, EC 2.1.1.37). Catalysed by DNA (cytosine-5)-methyltransferase 1: FY206_05140, FY206_15735.
* 1D-myo-Inositol 3-phosphate <=> myo-Inositol. 1D-myo-Inositol 3-phosphate + H2O <=> myo-Inositol + Orthophosphate (R01187, EC 3.1.3.25). Catalysed by myo-inositol-1(or 4)-monophosphatase: suhB (FY206_18320).
* Glycerone <=> Glycerone phosphate. ATP + Glycerone <=> ADP + Glycerone phosphate (R01011, EC 2.7.1.29). Catalysed by glycerone kinase: FY206_05665, FY206_21960.
* 6-Phospho-D-gluconate <=> 2-Dehydro-3-deoxy-6-phospho-D-gluconate. 6-Phospho-D-gluconate <=> 2-Dehydro-3-deoxy-6-phospho-D-gluconate + H2O (R02036, EC 4.2.1.12). Catalysed by phosphogluconate dehydratase: edd (FY206_14670).
* (S)-Malate <=> Pyruvate + CO2. (S)-Malate + NADP+ <=> Pyruvate + CO2 + NADPH + H+ (R00216, EC 1.1.1.40). Catalysed by malate dehydrogenase (oxaloacetate-decarboxylating)(NADP+): FY206_17895.
* sn-Glycerol 3-phosphate <=> 1-Acyl-sn-glycerol 3-phosphate. sn-Glycerol 3-phosphate + Acyl-CoA <=> 1-Acyl-sn-glycerol 3-phosphate + CoA (R00851, EC 2.3.1.15). Catalysed by glycerol-3-phosphate O-acyltransferase: plsB (FY206_01555).
* 1-Acyl-sn-glycerol 3-phosphate <=> Phosphatidate. Phosphatidate + CoA <=> 1-Acyl-sn-glycerol 3-phosphate + Acyl-CoA (R02241, EC 2.3.1.51). Catalysed by 1-acyl-sn-glycerol-3-phosphate acyltransferase: plsC (FY206_20880).
* Monodechloroaminopyrrolnitrin <=> Aminopyrrolnitrin. Monodechloroaminopyrrolnitrin + FADH2 + Cl- + Oxygen + H+ <=> Aminopyrrolnitrin + FAD + 2 H2O (R11106, EC 1.14.19.-). Catalysed by tetracycline 7-halogenase / FADH2 O2-dependent halogenase: FY206_15895.
* (S)-1-Pyrroline-5-carboxylate <=> L-Proline. L-Proline + NAD+ <=> (S)-1-Pyrroline-5-carboxylate + NADH + H+ (R01248, EC 1.5.1.2). Catalysed by pyrroline-5-carboxylate reductase: proC.
* 1,6-Anhydro-N-acetyl-beta-muramate <=> N-Acetylmuramic acid 6-phosphate. ATP + 1,6-Anhydro-N-acetyl-beta-muramate + H2O <=> ADP + N-Acetylmuramic acid 6-phosphate (R12755, EC 2.7.1.170). Catalysed by anhydro-N-acetylmuramic acid kinase: anmK (FY206_11030).
* Prephenate <=> L-Arogenate. Oxaloacetate + L-Arogenate <=> L-Aspartate + Prephenate (R01731, EC 2.6.1.57). Catalysed by aromatic-amino-acid transaminase: FY206_01620.
* Pectin <=> Pectate. Pectin + n H2O <=> n Methanol + Pectate (R02362, EC 3.1.1.11). Catalysed by pectinesterase: FY206_07870.
* L-Ornithine <=> D-Ornithine (R00672, EC 5.1.1.10). Catalysed by amino-acid racemase: FY206_19885.
* L-Arogenate <=> L-Phenylalanine. L-Arogenate <=> L-Phenylalanine + H2O + CO2 (R00691, EC 4.2.1.51). Catalysed by chorismate mutase / prephenate dehydratase: pheA.
* N-Acetyl-D-glucosamine <=> N-Acetyl-D-glucosamine 6-phosphate. ATP + N-Acetyl-D-glucosamine <=> ADP + N-Acetyl-D-glucosamine 6-phosphate (R01201, EC 2.7.1.59). Catalysed by N-acetylglucosamine kinase: nagK (FY206_10105).
* L-Ornithine <=> Putrescine. L-Ornithine <=> Putrescine + CO2 (R00670, EC 4.1.1.17). Catalysed by ornithine decarboxylase: speF (FY206_07580), FY206_20635.
* Nitrate <=> Nitrite. Nitrate + Hydroquinone <=> Nitrite + Quinone + H2O (R09497, EC 1.7.5.1). Catalysed by nitrate reductase / nitrite oxidoreductase, alpha subunit: FY206_13985; nitrate reductase / nitrite oxidoreductase, beta subunit: narH; nitrate reductase gamma subunit: narI.

This pathway is Metabolic pathways - Enterobacter chengduensis.
KEGG pathway echg01100
